EMBL GEMs Bradyrhizobium elkanii USDA 76: Lipids
Organism: Bradyrhizobium elkanii USDA 76
5 reactions and 4 genes.
The model file names no subsystems; reactions are grouped by the subsystem or pathway that their identifiers have in BiGG, VMH, KEGG or MetaCyc, so a group may be only a fragment of its pathway.

reaction | equation | compartment | EC | gene rule | PMID
Acetyl CoA C acyltransferase  decanoyl CoA | Acetyl-CoA + Decanoyl CoA <=> 3-Oxododecanoyl-CoA + Coenzyme A | cytosol | 2.3.1.16 | JEY66_RS03035 | -
Acetyl CoA C acyltransferase  dodecanoyl CoA | Acetyl-CoA + Dodecanoyl CoA n C120CoA <=> 3-Oxotetradecanoyl-CoA + Coenzyme A | cytosol | - | JEY66_RS03035 | -
Acyl CoA dehydrogenase  2 methylbutnoyl CoA | O2 + 2 2-Methylbutanoyl-CoA => 2 H2O + 2 Trans-2-Methylbut-2-enoyl-CoA | cytosol | 1.3.99.2 | JEY66_RS31985 or JEY66_RS26880 | -
Acyl CoA dehydrogenase  decanoyl CoA | Nicotinamide adenine dinucleotide + Decanoyl CoA <=> Trans-Dec-2-enoyl-CoA + H+ + Nicotinamide adenine dinucleotide - reduced | cytosol | 1.1.1, 1.3.99.3 | JEY66_RS27875 | -
Acyl CoA dehydrogenase  dodecanoyl CoA | Nicotinamide adenine dinucleotide + Dodecanoyl CoA n C120CoA <=> H+ + Nicotinamide adenine dinucleotide - reduced + Trans Dodec 2 enoyl CoA | cytosol | - | JEY66_RS27875 | -